One subsystem of Path2Models BMID000000142805, a genome-scale metabolic model of Streptococcus suis S735: 1 reaction and 1 gene.
The model assigns no subsystems; reactions are grouped by the KEGG pathway of their KEGG reaction, so a group may be only a fragment of its pathway. Arrows are two-way because the pipeline did not curate directions.

reaction | equation | compartment | EC | gene rule | PMID
butanoyl-CoA:acetyl-CoA C-butanoyltransferase | CoA + 3-oxohexanoyl-CoA <-> acetyl-CoA(4-) + butanoyl-CoA | intracellular | 2.3.1.155, 2.3.1.16, 2.3.1.9 | YYK_06940 | -

Subsystem: Fatty acid elongation